# Metabolic pathways - Hymenobacter volaticus (part 1 of 6)
KEGG pathway hvl01100
Organism: Hymenobacter volaticus (Prokaryotes > Bacteria > Bacteroidota > Hymenobacter)
Genes are placed on KEGG's reference pathway by orthology. The organism may not use every step.
Class: Pathway map

## Valine/isoleucine biosynthesis, pyruvate => valine / 2-oxobutanoate => isoleucine (module M00019, complete in this genome)
Step 1: Pyruvate <=> (S)-2-Acetolactate. (S)-2-Acetolactate + CO2 <=> 2 Pyruvate (R00226, EC 2.2.1.6). Catalysed by acetolactate synthase I/II/III large subunit: ilvB (MUN86_05250); acetolactate synthase I/III small subunit: ilvN (MUN86_05255).
Step 2: (S)-2-Acetolactate <=> 3-Hydroxy-3-methyl-2-oxobutanoic acid (R05071, EC 1.1.1.86). Catalysed by ketol-acid reductoisomerase: ilvC (MUN86_05260).
Step 3: 3-Hydroxy-3-methyl-2-oxobutanoic acid => (R)-2,3-Dihydroxy-3-methylbutanoate. (R)-2,3-Dihydroxy-3-methylbutanoate + NADP+ <=> 3-Hydroxy-3-methyl-2-oxobutanoic acid + NADPH + H+ (R04440, EC 1.1.1.86). Catalysed by ketol-acid reductoisomerase: ilvC.
- Alternative to steps 2-3: (S)-2-Acetolactate => (R)-2,3-Dihydroxy-3-methylbutanoate. (R)-2,3-Dihydroxy-3-methylbutanoate + NADP+ <=> (S)-2-Acetolactate + NADPH + H+ (R04439, EC 1.1.1.86). Catalysed by ketol-acid reductoisomerase: ilvC.
Step 4: (R)-2,3-Dihydroxy-3-methylbutanoate <=> 3-Methyl-2-oxobutanoic acid. (R)-2,3-Dihydroxy-3-methylbutanoate <=> 3-Methyl-2-oxobutanoic acid + H2O (R04441, EC 4.2.1.9). Catalysed by dihydroxy-acid dehydratase: ilvD (MUN86_05245).
Step 5: 3-Methyl-2-oxobutanoic acid <=> L-Valine. L-Valine + 2-Oxoglutarate <=> 3-Methyl-2-oxobutanoic acid + L-Glutamate (R01214, EC 2.6.1.42). Catalysed by branched-chain amino acid aminotransferase: MUN86_05240, MUN86_17300.
Step 6: New starting compound: 2-Oxobutanoate <=> (S)-2-Aceto-2-hydroxybutanoate. Pyruvate + 2-Oxobutanoate <=> (S)-2-Aceto-2-hydroxybutanoate + CO2 (R08648, EC 2.2.1.6). Catalysed by acetolactate synthase I/II/III large subunit: ilvB; acetolactate synthase I/III small subunit: ilvN.
Step 7: (S)-2-Aceto-2-hydroxybutanoate <=> (R)-3-Hydroxy-3-methyl-2-oxopentanoate (R05069, EC 1.1.1.86). Catalysed by ketol-acid reductoisomerase: ilvC.
Step 8: (R)-3-Hydroxy-3-methyl-2-oxopentanoate => (R)-2,3-Dihydroxy-3-methylpentanoate. (R)-2,3-Dihydroxy-3-methylpentanoate + NADP+ <=> (R)-3-Hydroxy-3-methyl-2-oxopentanoate + NADPH + H+ (R05068, EC 1.1.1.86). Catalysed by ketol-acid reductoisomerase: ilvC.
Step 9: (R)-2,3-Dihydroxy-3-methylpentanoate <=> (S)-3-Methyl-2-oxopentanoic acid. (R)-2,3-Dihydroxy-3-methylpentanoate <=> (S)-3-Methyl-2-oxopentanoic acid + H2O (R05070, EC 4.2.1.9). Catalysed by dihydroxy-acid dehydratase: ilvD.
Step 10: (S)-3-Methyl-2-oxopentanoic acid <=> L-Isoleucine. L-Isoleucine + 2-Oxoglutarate <=> (S)-3-Methyl-2-oxopentanoic acid + L-Glutamate (R02199, EC 2.6.1.42). Catalysed by branched-chain amino acid aminotransferase: MUN86_05240, MUN86_17300.

## Glycolysis (Embden-Meyerhof pathway), glucose => pyruvate (module M00001, complete in this genome)
Step 1: alpha-D-Glucose <=> alpha-D-Glucose 6-phosphate. ATP + alpha-D-Glucose <=> ADP + alpha-D-Glucose 6-phosphate (R01786, EC 2.7.1.2). Catalysed by glucokinase: MUN86_24120.
Step 2: alpha-D-Glucose 6-phosphate <=> D-Fructose 6-phosphate (R13199, EC 5.3.1.9). Catalysed by transaldolase / glucose-6-phosphate isomerase: MUN86_06845.
Step 3: D-Fructose 6-phosphate <=> D-Fructose 1,6-bisphosphate. ATP + D-Fructose 6-phosphate <=> ADP + D-Fructose 1,6-bisphosphate (R00756, EC 2.7.1.11). Catalysed by 6-phosphofructokinase 2: MUN86_03305.
Step 4: D-Fructose 1,6-bisphosphate <=> Glycerone phosphate + D-Glyceraldehyde 3-phosphate (R01068, EC 4.1.2.13). Catalysed by fructose-bisphosphate aldolase, class II: fbaA (MUN86_03830).
Step 5: Glycerone phosphate <=> D-Glyceraldehyde 3-phosphate. D-Glyceraldehyde 3-phosphate <=> Glycerone phosphate (R01015, EC 5.3.1.1). Catalysed by triosephosphate isomerase (TIM): tpiA (MUN86_02285).
Step 6: D-Glyceraldehyde 3-phosphate <=> 3-Phospho-D-glyceroyl phosphate. D-Glyceraldehyde 3-phosphate + Orthophosphate + NAD+ <=> 3-Phospho-D-glyceroyl phosphate + NADH + H+ (R01061, EC 1.2.1.12). Catalysed by glyceraldehyde 3-phosphate dehydrogenase (phosphorylating): gap (MUN86_13460), MUN86_29230.
Step 7: 3-Phospho-D-glyceroyl phosphate <=> 3-Phospho-D-glycerate. ATP + 3-Phospho-D-glycerate <=> ADP + 3-Phospho-D-glyceroyl phosphate (R01512, EC 2.7.2.3). Catalysed by phosphoglycerate kinase: MUN86_07055.
Step 8: 3-Phospho-D-glycerate <=> 2-Phospho-D-glycerate. 2-Phospho-D-glycerate <=> 3-Phospho-D-glycerate (R01518, EC 5.4.2.12). Catalysed by 2,3-bisphosphoglycerate-independent phosphoglycerate mutase: gpmI (MUN86_22340).
Step 9: 2-Phospho-D-glycerate <=> Phosphoenolpyruvate. 2-Phospho-D-glycerate <=> Phosphoenolpyruvate + H2O (R00658, EC 4.2.1.11). Catalysed by enolase 1/2/3: eno (MUN86_19215).
Step 10: Phosphoenolpyruvate <=> Pyruvate. ATP + Pyruvate <=> ADP + Phosphoenolpyruvate (R00200, EC 2.7.1.40). Catalysed by pyruvate kinase: pyk (MUN86_04345).

## Methionine biosynthesis, aspartate => homoserine => methionine (module M00017, complete in this genome)
Step 1: L-Aspartate <=> 4-Phospho-L-aspartate. ATP + L-Aspartate <=> ADP + 4-Phospho-L-aspartate (R00480, EC 2.7.2.4). Catalysed by aspartate kinase: MUN86_05815, MUN86_07215; bifunctional aspartokinase / homoserine dehydrogenase 1: thrA (MUN86_22375).
Step 2: 4-Phospho-L-aspartate <=> L-Aspartate 4-semialdehyde. L-Aspartate 4-semialdehyde + Orthophosphate + NADP+ <=> 4-Phospho-L-aspartate + NADPH + H+ (R02291, EC 1.2.1.11). Catalysed by aspartate-semialdehyde dehydrogenase: MUN86_20015.
Step 3: L-Aspartate 4-semialdehyde <=> L-Homoserine. L-Homoserine + NAD+ <=> L-Aspartate 4-semialdehyde + NADH + H+ (R01773, EC 1.1.1.3). Catalysed by homoserine dehydrogenase: MUN86_20100; bifunctional aspartokinase / homoserine dehydrogenase 1: thrA. Alternatively: L-Homoserine + NADP+ <=> L-Aspartate 4-semialdehyde + NADPH + H+ (R01775, EC 1.1.1.3). Catalysed by homoserine dehydrogenase: MUN86_20100; bifunctional aspartokinase / homoserine dehydrogenase 1: thrA.
Step 4: L-Homoserine <=> O-Succinyl-L-homoserine. Succinyl-CoA + L-Homoserine <=> CoA + O-Succinyl-L-homoserine (R01777, EC 2.3.1.46). Catalysed by homoserine O-acetyltransferase/O-succinyltransferase: metX (MUN86_20075).
Step 5: O-Succinyl-L-homoserine <=> L-Cystathionine. O-Succinyl-L-homoserine + L-Cysteine <=> L-Cystathionine + Succinate (R03260, EC 2.5.1.48). Catalysed by cystathionine gamma-synthase: MUN86_04270.
Step 6: From the product of step 3: L-Homoserine <=> O-Phospho-L-homoserine. ATP + L-Homoserine <=> ADP + O-Phospho-L-homoserine (R01771, EC 2.7.1.39). Catalysed by homoserine kinase: MUN86_22380.
Step 7: O-Phospho-L-homoserine <=> L-Cystathionine. Reaction R13363. No gene is listed for this step.
Step 8: L-Cystathionine <=> L-Homocysteine. L-Cystathionine + H2O <=> L-Homocysteine + Ammonia + Pyruvate (R01286, EC 4.4.1.13). Catalysed by cysteine-S-conjugate beta-lyase: MUN86_18145.
Step 9: L-Homocysteine <=> L-Methionine. 5-Methyltetrahydrofolate + L-Homocysteine <=> Tetrahydrofolate + L-Methionine (R00946, EC 2.1.1.13). Catalysed by 5-methyltetrahydrofolate--homocysteine methyltransferase: metH (MUN86_00005).

## Lysine biosynthesis, DAP aminotransferase pathway, aspartate => lysine (module M00527, complete in this genome)
Step 1: L-Aspartate <=> 4-Phospho-L-aspartate. Reaction R00480 (MUN86_05815, MUN86_07215, thrA), as in step 1 of module M00017.
Step 2: 4-Phospho-L-aspartate <=> L-Aspartate 4-semialdehyde. Reaction R02291 (MUN86_20015), as in step 2 of module M00017.
Step 3: L-Aspartate 4-semialdehyde <=> (2S,4S)-4-Hydroxy-2,3,4,5-tetrahydrodipicolinate. L-Aspartate 4-semialdehyde + Pyruvate <=> (2S,4S)-4-Hydroxy-2,3,4,5-tetrahydrodipicolinate + H2O (R10147, EC 4.3.3.7). Catalysed by 4-hydroxy-tetrahydrodipicolinate synthase: MUN86_08935, MUN86_28940.
Step 4: (2S,4S)-4-Hydroxy-2,3,4,5-tetrahydrodipicolinate <=> 2,3,4,5-Tetrahydrodipicolinate. 2,3,4,5-Tetrahydrodipicolinate + NAD+ + H2O <=> (2S,4S)-4-Hydroxy-2,3,4,5-tetrahydrodipicolinate + NADH + H+ (R04198, EC 1.17.1.8). Catalysed by 4-hydroxy-tetrahydrodipicolinate reductase: dapB (MUN86_16745). Alternatively: 2,3,4,5-Tetrahydrodipicolinate + NADP+ + H2O <=> (2S,4S)-4-Hydroxy-2,3,4,5-tetrahydrodipicolinate + NADPH + H+ (R04199, EC 1.17.1.8). Catalysed by 4-hydroxy-tetrahydrodipicolinate reductase: dapB.
Step 5: 2,3,4,5-Tetrahydrodipicolinate <=> LL-2,6-Diaminoheptanedioate. LL-2,6-Diaminoheptanedioate + 2-Oxoglutarate <=> 2,3,4,5-Tetrahydrodipicolinate + L-Glutamate + H2O (R07613, EC 2.6.1.83). Catalysed by LL-diaminopimelate aminotransferase: MUN86_22655.
Step 6: LL-2,6-Diaminoheptanedioate <=> meso-2,6-Diaminoheptanedioate (R02735, EC 5.1.1.7). Catalysed by diaminopimelate epimerase: dapF (MUN86_19135).
Step 7: meso-2,6-Diaminoheptanedioate <=> L-Lysine. meso-2,6-Diaminoheptanedioate <=> L-Lysine + CO2 (R00451, EC 4.1.1.20). Catalysed by diaminopimelate decarboxylase: lysA (MUN86_07210).

## Citrate cycle, first carbon oxidation, oxaloacetate => 2-oxoglutarate (module M00010, complete in this genome)
Step 1: Oxaloacetate + Acetyl-CoA <=> Citrate. Citrate + CoA <=> Acetyl-CoA + H2O + Oxaloacetate (R00351, EC 2.3.3.1). Catalysed by citrate synthase: MUN86_10695.
Step 2: Citrate <=> Isocitrate. Citrate <=> cis-Aconitate + H2O (R01325, EC 4.2.1.3). Catalysed by aconitate hydratase: MUN86_06560. Then: Isocitrate <=> cis-Aconitate + H2O (R01900, EC 4.2.1.3). Catalysed by aconitate hydratase: MUN86_06560. Alternatively: Citrate <=> Isocitrate (R01324, EC 4.2.1.3). Catalysed by aconitate hydratase: MUN86_06560.
Step 3: Isocitrate <=> 2-Oxoglutarate. Isocitrate + NADP+ <=> Oxalosuccinate + NADPH + H+ (R01899, EC 1.1.1.42). Catalysed by isocitrate dehydrogenase: icd (MUN86_03460), MUN86_23585. Then: Oxalosuccinate <=> 2-Oxoglutarate + CO2 (R00268, EC 1.1.1.42). Catalysed by isocitrate dehydrogenase: icd, MUN86_23585. Alternatively: Isocitrate + NADP+ <=> 2-Oxoglutarate + CO2 + NADPH + H+ (R00267, EC 1.1.1.42). Catalysed by isocitrate dehydrogenase: icd, MUN86_23585. Alternatively: Isocitrate + NAD+ <=> 2-Oxoglutarate + CO2 + NADH + H+ (R00709, EC 1.1.1.41). Catalysed by isocitrate dehydrogenase (NAD+): MUN86_21740.

## Gluconeogenesis, oxaloacetate => fructose-6P (module M00003, complete in this genome)
Step 1: Oxaloacetate <=> Phosphoenolpyruvate. ATP + Oxaloacetate <=> ADP + Phosphoenolpyruvate + CO2 (R00341, EC 4.1.1.49). Catalysed by phosphoenolpyruvate carboxykinase (ATP): pckA (MUN86_12730).
Step 2: Phosphoenolpyruvate <=> 2-Phospho-D-glycerate. Reaction R00658 (eno), as in step 9 of module M00001.
Step 3: 2-Phospho-D-glycerate <=> 3-Phospho-D-glycerate. Reaction R01518 (gpmI), as in step 8 of module M00001.
Step 4: 3-Phospho-D-glycerate <=> 3-Phospho-D-glyceroyl phosphate. Reaction R01512 (MUN86_07055), as in step 7 of module M00001.
Step 5: 3-Phospho-D-glyceroyl phosphate <=> D-Glyceraldehyde 3-phosphate. Reaction R01061 (gap, MUN86_29230), as in step 6 of module M00001.
Step 6: D-Glyceraldehyde 3-phosphate <=> Glycerone phosphate. Reaction R01015 (tpiA), as in step 5 of module M00001.
Step 7: Glycerone phosphate + D-Glyceraldehyde 3-phosphate <=> D-Fructose 1,6-bisphosphate. Reaction R01068 (fbaA), as in step 4 of module M00001.
Step 8: D-Fructose 1,6-bisphosphate <=> D-Fructose 6-phosphate. D-Fructose 1,6-bisphosphate + H2O <=> D-Fructose 6-phosphate + Orthophosphate (R00762, EC 3.1.3.11). Catalysed by fructose-1,6-bisphosphatase I: fbp (MUN86_09925).

## Tryptophan biosynthesis, chorismate => tryptophan (module M00023, complete in this genome)
Step 1: Chorismate <=> Anthranilate. Chorismate + Ammonia <=> Anthranilate + Pyruvate + H2O (R00985, EC 4.1.3.27). Catalysed by anthranilate synthase component I: MUN86_08195; anthranilate synthase component II: MUN86_01960, MUN86_08200. Alternatively: Chorismate + L-Glutamine <=> Anthranilate + Pyruvate + L-Glutamate (R00986, EC 4.1.3.27). Catalysed by anthranilate synthase component I: MUN86_08195; anthranilate synthase component II: MUN86_01960, MUN86_08200.
Step 2: Anthranilate <=> N-(5-Phospho-D-ribosyl)anthranilate. N-(5-Phospho-D-ribosyl)anthranilate + Diphosphate <=> Anthranilate + 5-Phospho-alpha-D-ribose 1-diphosphate (R01073, EC 2.4.2.18). Catalysed by anthranilate phosphoribosyltransferase: trpD (MUN86_08205).
Step 3: N-(5-Phospho-D-ribosyl)anthranilate <=> 1-(2-Carboxyphenylamino)-1-deoxy-D-ribulose 5-phosphate (R03509, EC 5.3.1.24). Catalysed by phosphoribosylanthranilate isomerase: MUN86_08215, MUN86_11240.
Step 4: 1-(2-Carboxyphenylamino)-1-deoxy-D-ribulose 5-phosphate <=> Indoleglycerol phosphate. 1-(2-Carboxyphenylamino)-1-deoxy-D-ribulose 5-phosphate <=> Indoleglycerol phosphate + CO2 + H2O (R03508, EC 4.1.1.48). Catalysed by indole-3-glycerol phosphate synthase: trpC (MUN86_08210).
Step 5: Indoleglycerol phosphate <=> L-Tryptophan. L-Serine + Indoleglycerol phosphate <=> L-Tryptophan + D-Glyceraldehyde 3-phosphate + H2O (R02722, EC 4.2.1.20). Catalysed by tryptophan synthase alpha chain: trpA (MUN86_08225); tryptophan synthase beta chain: trpB (MUN86_08220).

## Lycopene biosynthesis, geranylgeranyl-PP => lycopene (module M00097, complete in this genome)
Step 1: Geranylgeranyl diphosphate <=> Prephytoene diphosphate. 2 Geranylgeranyl diphosphate <=> Diphosphate + Prephytoene diphosphate (R02065, EC 2.5.1.32). Catalysed by 15-cis-phytoene synthase: MUN86_06360.
Step 2: Prephytoene diphosphate <=> 15-cis-Phytoene. Prephytoene diphosphate <=> Diphosphate + 15-cis-Phytoene (R04218, EC 2.5.1.32). Catalysed by 15-cis-phytoene synthase: MUN86_06360.
Step 3: 15-cis-Phytoene <=> 15,9'-dicis-Phytofluene. Reaction R09653. No gene is listed for this step.
Step 4: 15,9'-dicis-Phytofluene <=> 9,15,9'-tricis-zeta-Carotene. Reaction R09654. No gene is listed for this step.
Step 5: 9,15,9'-tricis-zeta-Carotene <=> 9,9'-dicis-zeta-Carotene. Reaction R09655. No gene is listed for this step.
Step 6: 9,9'-dicis-zeta-Carotene <=> 7,9,9'-tricis-Neurosporene. Reaction R09656. No gene is listed for this step.
Step 7: 7,9,9'-tricis-Neurosporene <=> 7,9,7',9'-tetracis-Lycopene. Reaction R09658. No gene is listed for this step.
Step 8: 7,9,7',9'-tetracis-Lycopene <=> Lycopene. Reaction R07512. No gene is listed for this step.
Step 9: From the product of step 2: 15-cis-Phytoene <=> all-trans-Phytofluene. 15-cis-Phytoene + Acceptor <=> all-trans-Phytofluene + Reduced acceptor (R09692, EC 1.3.99.28, 1.3.99.29, 1.3.99.31). Catalysed by phytoene desaturase: crtI (MUN86_06355).
Step 10: all-trans-Phytofluene <=> all-trans-zeta-Carotene. all-trans-Phytofluene + Acceptor <=> all-trans-zeta-Carotene + Reduced acceptor (R04787, EC 1.3.99.28, 1.3.99.29, 1.3.99.31). Catalysed by phytoene desaturase: crtI.
Step 11: all-trans-zeta-Carotene <=> all-trans-Neurosporene. all-trans-zeta-Carotene + Reduced acceptor + Oxygen <=> all-trans-Neurosporene + 2 H2O + Acceptor (R04798, EC 1.3.99.26, 1.3.99.28, 1.3.99.31). Catalysed by phytoene desaturase: crtI.
Step 12: all-trans-Neurosporene <=> Lycopene. all-trans-Neurosporene + Reduced acceptor + Oxygen <=> Lycopene + Acceptor + 2 H2O (R04800, EC 1.3.99.26, 1.3.99.31). Catalysed by phytoene desaturase: crtI.

## ADP-LDmanHep biosynthesis, sedoheptulose-7P => ADP-LDmanHep (module M00064, complete in this genome)
Step 1: Sedoheptulose 7-phosphate <=> D-glycero-beta-D-manno-Heptose 7-phosphate (R05645, EC 5.3.1.28). Catalysed by D-sedoheptulose 7-phosphate isomerase: lpcA (MUN86_02460).
Step 2: D-glycero-beta-D-manno-Heptose 7-phosphate <=> D-glycero-beta-D-manno-Heptose 1,7-bisphosphate. ATP + D-glycero-beta-D-manno-Heptose 7-phosphate <=> ADP + D-glycero-beta-D-manno-Heptose 1,7-bisphosphate (R05646, EC 2.7.1.167). Catalysed by D-glycero-beta-D-manno-heptose-7-phosphate kinase: MUN86_05830.
Step 3: D-glycero-beta-D-manno-Heptose 1,7-bisphosphate <=> D-glycero-beta-D-manno-Heptose 1-phosphate. D-glycero-beta-D-manno-Heptose 1,7-bisphosphate + H2O <=> D-glycero-beta-D-manno-Heptose 1-phosphate + Orthophosphate (R05647, EC 3.1.3.82). Catalysed by D-glycero-D-manno-heptose 1,7-bisphosphate phosphatase: MUN86_16080.
Step 4: D-glycero-beta-D-manno-Heptose 1-phosphate <=> ADP-D-glycero-beta-D-manno-heptose. ATP + D-glycero-beta-D-manno-Heptose 1-phosphate <=> Diphosphate + ADP-D-glycero-beta-D-manno-heptose (R05644, EC 2.7.7.70). Catalysed by D-glycero-beta-D-manno-heptose 1-phosphate adenylyltransferase: rfaE2 (MUN86_23145).
Step 5: ADP-D-glycero-beta-D-manno-heptose <=> ADP-L-glycero-beta-D-manno-heptose (R05176, EC 5.1.3.20). Catalysed by ADP-L-glycero-D-manno-heptose 6-epimerase: rfaD (MUN86_16255).

## Pantothenate biosynthesis, valine/L-aspartate => pantothenate (module M00119, complete in this genome)
Step 1: L-Valine <=> 3-Methyl-2-oxobutanoic acid. Reaction R01214 (MUN86_05240, MUN86_17300), as in step 5 of module M00019.
Step 2: 3-Methyl-2-oxobutanoic acid <=> 2-Dehydropantoate. 5,10-Methylenetetrahydrofolate + 3-Methyl-2-oxobutanoic acid + H2O <=> Tetrahydrofolate + 2-Dehydropantoate (R01226, EC 2.1.2.11). Catalysed by 3-methyl-2-oxobutanoate hydroxymethyltransferase: panB (MUN86_17700).
Step 3: 2-Dehydropantoate <=> (R)-Pantoate. (R)-Pantoate + NADP+ <=> 2-Dehydropantoate + NADPH + H+ (R02472, EC 1.1.1.169). Catalysed by 2-dehydropantoate 2-reductase: MUN86_15595.
Step 4: New starting compound: L-Aspartate <=> beta-Alanine. L-Aspartate <=> beta-Alanine + CO2 (R00489, EC 4.1.1.11). Catalysed by aspartate 1-decarboxylase: MUN86_23135.
Step 5: (R)-Pantoate + beta-Alanine <=> Pantothenate. ATP + (R)-Pantoate + beta-Alanine <=> AMP + Diphosphate + Pantothenate (R02473, EC 6.3.2.1). Catalysed by pantoate--beta-alanine ligase: panC (MUN86_23130).

## Coenzyme A biosynthesis, pantothenate => CoA (module M00120, complete in this genome)
Step 1: Pantothenate <=> D-4'-Phosphopantothenate. ATP + Pantothenate <=> ADP + D-4'-Phosphopantothenate (R03018, EC 2.7.1.33). Catalysed by type III pantothenate kinase: MUN86_23005.
Step 2: D-4'-Phosphopantothenate <=> (R)-4'-Phosphopantothenoyl-L-cysteine. CTP + D-4'-Phosphopantothenate + L-Cysteine <=> CMP + Diphosphate + (R)-4'-Phosphopantothenoyl-L-cysteine (R04231, EC 6.3.2.5). Catalysed by phosphopantothenoylcysteine decarboxylase / phosphopantothenate---cysteine ligase: MUN86_05070.
Step 3: (R)-4'-Phosphopantothenoyl-L-cysteine <=> Pantetheine 4'-phosphate. (R)-4'-Phosphopantothenoyl-L-cysteine <=> Pantetheine 4'-phosphate + CO2 (R03269, EC 4.1.1.36). Catalysed by phosphopantothenoylcysteine decarboxylase / phosphopantothenate---cysteine ligase: MUN86_05070.
Step 4: Pantetheine 4'-phosphate <=> Dephospho-CoA. ATP + Pantetheine 4'-phosphate <=> Diphosphate + Dephospho-CoA (R03035, EC 2.7.7.3). Catalysed by pantetheine-phosphate adenylyltransferase: coaD (MUN86_15450).
Step 5: Dephospho-CoA <=> CoA. ATP + Dephospho-CoA <=> ADP + CoA (R00130, EC 2.7.1.24). Catalysed by dephospho-CoA kinase: coaE (MUN86_21720).

## Polyamine biosynthesis, arginine => agmatine => putrescine => spermidine (module M00133, complete in this genome)
Step 1: L-Arginine <=> Agmatine. L-Arginine <=> Agmatine + CO2 (R00566, EC 4.1.1.19). Catalysed by arginine decarboxylase: MUN86_16075.
Step 2: Agmatine <=> Putrescine. Agmatine + H2O <=> Putrescine + Urea (R01157, EC 3.5.3.11). Catalysed by agmatinase: MUN86_09470.
Step 3: New starting compound: S-Adenosyl-L-methionine <=> S-Adenosylmethioninamine. S-Adenosyl-L-methionine + H+ <=> S-Adenosylmethioninamine + CO2 (R00178, EC 4.1.1.50). Catalysed by S-adenosylmethionine decarboxylase: MUN86_06250.
Step 4: S-Adenosylmethioninamine + Putrescine <=> Spermidine. S-Adenosylmethioninamine + Putrescine <=> 5'-Methylthioadenosine + Spermidine (R01920, EC 2.5.1.16). Catalysed by spermidine synthase: MUN86_06225.

## CMP-KDO biosynthesis, ribulose-5P => CMP-KDO (module M00063, complete in this genome)
Step 1: D-Ribulose 5-phosphate <=> D-Arabinose 5-phosphate. D-Arabinose 5-phosphate <=> D-Ribulose 5-phosphate (R01530, EC 5.3.1.13). Catalysed by arabinose-5-phosphate isomerase: MUN86_18390.
Step 2: D-Arabinose 5-phosphate <=> 3-Deoxy-D-manno-octulosonate 8-phosphate. 3-Deoxy-D-manno-octulosonate 8-phosphate + Orthophosphate <=> Phosphoenolpyruvate + D-Arabinose 5-phosphate + H2O (R03254, EC 2.5.1.55). Catalysed by 2-dehydro-3-deoxyphosphooctonate aldolase (KDO 8-P synthase): kdsA (MUN86_16770).
Step 3: 3-Deoxy-D-manno-octulosonate 8-phosphate <=> 3-Deoxy-D-manno-octulosonate. 3-Deoxy-D-manno-octulosonate 8-phosphate + H2O <=> 3-Deoxy-D-manno-octulosonate + Orthophosphate (R03350, EC 3.1.3.45). Catalysed by 3-deoxy-D-manno-octulosonate 8-phosphate phosphatase (KDO 8-P phosphatase): MUN86_02710.
Step 4: 3-Deoxy-D-manno-octulosonate <=> CMP-3-deoxy-D-manno-octulosonate. CTP + 3-Deoxy-D-manno-octulosonate <=> Diphosphate + CMP-3-deoxy-D-manno-octulosonate (R03351, EC 2.7.7.38). Catalysed by 3-deoxy-manno-octulosonate cytidylyltransferase (CMP-KDO synthetase): kdsB (MUN86_13440).

## Glycine cleavage system (module M00621, complete in this genome)
Step 1: Glycine + Lipoylprotein <=> [Protein]-S8-aminomethyldihydrolipoyllysine + CO2 (R03425, EC 1.4.4.2). Catalysed by glycine cleavage system P protein (glycine dehydrogenase): gcvP (MUN86_00855).
Step 2: [Protein]-S8-aminomethyldihydrolipoyllysine + Tetrahydrofolate <=> Dihydrolipoylprotein + 5,10-Methylenetetrahydrofolate + Ammonia (R04125, EC 2.1.2.10). Catalysed by glycine cleavage system T protein (aminomethyltransferase): gcvT (MUN86_17235).
Step 3: Dihydrolipoylprotein <=> Lipoylprotein. Dihydrolipoylprotein + NAD+ <=> Lipoylprotein + NADH + H+ (R03815, EC 1.8.1.4). Catalysed by dihydrolipoyl dehydrogenase: lpdA (MUN86_00980), lpdA (MUN86_05975).
Step 4: From the substrate of step 2: Glycine + Tetrahydrofolate <=> Ammonia + 5,10-Methylenetetrahydrofolate. Glycine + Tetrahydrofolate + NAD+ <=> 5,10-Methylenetetrahydrofolate + Ammonia + CO2 + NADH + H+ (R01221, EC 1.4.1.27). Catalysed by glycine cleavage system P protein (glycine dehydrogenase): gcvP; dihydrolipoyl dehydrogenase: lpdA; glycine cleavage system T protein (aminomethyltransferase): gcvT; glycine cleavage system H protein: gcvH (MUN86_20585).

## Leucine biosynthesis, 2-oxoisovalerate => 2-oxoisocaproate (module M00432, complete in this genome)
Step 1: 3-Methyl-2-oxobutanoic acid + Acetyl-CoA <=> alpha-Isopropylmalate. alpha-Isopropylmalate + CoA <=> Acetyl-CoA + 3-Methyl-2-oxobutanoic acid + H2O (R01213, EC 2.3.3.13). Catalysed by 2-isopropylmalate synthase: MUN86_05220.
Step 2: alpha-Isopropylmalate => (2R,3S)-3-Isopropylmalate. alpha-Isopropylmalate <=> 2-Isopropylmaleate + H2O (R03968, EC 4.2.1.33). Catalysed by 3-isopropylmalate/(R)-2-methylmalate dehydratase large subunit: leuC (MUN86_05225); 3-isopropylmalate/(R)-2-methylmalate dehydratase small subunit: leuD (MUN86_05230). Then: (2R,3S)-3-Isopropylmalate <=> 2-Isopropylmaleate + H2O (R04001, EC 4.2.1.33). Catalysed by 3-isopropylmalate/(R)-2-methylmalate dehydratase large subunit: leuC; 3-isopropylmalate/(R)-2-methylmalate dehydratase small subunit: leuD.
Step 3: (2R,3S)-3-Isopropylmalate <=> 4-Methyl-2-oxopentanoate. (2R,3S)-3-Isopropylmalate + NAD+ <=> (2S)-2-Isopropyl-3-oxosuccinate + NADH + H+ (R04426, EC 1.1.1.85). Catalysed by 3-isopropylmalate dehydrogenase: leuB (MUN86_05235). Then: 4-Methyl-2-oxopentanoate + CO2 <=> (2S)-2-Isopropyl-3-oxosuccinate (R01652). Non-enzymatic.

## Fatty acid biosynthesis, initiation (module M00082, complete in this genome)
Step 1: Acetyl-CoA <=> Malonyl-CoA. ATP + Acetyl-CoA + HCO3- <=> ADP + Orthophosphate + Malonyl-CoA (R00742, EC 6.4.1.2). Catalysed by acetyl-CoA carboxylase, biotin carboxylase subunit: accC (MUN86_09520), accC (MUN86_11145); acetyl-CoA carboxylase carboxyl transferase subunit alpha: MUN86_12775; acetyl-CoA carboxylase carboxyl transferase subunit beta: accD (MUN86_18110); acetyl-CoA carboxylase biotin carboxyl carrier protein: accB (MUN86_09525).
Step 2: Malonyl-CoA <=> Malonyl-[acyl-carrier protein]. Malonyl-CoA + Acyl-carrier protein <=> CoA + Malonyl-[acyl-carrier protein] (R01626, EC 2.3.1.39). Catalysed by [acyl-carrier-protein] S-malonyltransferase: fabD (MUN86_06525).
Step 3: From the substrate of step 1: Acetyl-CoA <=> Acetyl-[acyl-carrier protein]. Reaction R01624. No gene is listed for this step.
Step 4: Acetyl-[acyl-carrier protein] + Malonyl-[acyl-carrier protein] <=> Acetoacetyl-[acp]. Acetyl-[acyl-carrier protein] + Malonyl-[acyl-carrier protein] <=> Acetoacetyl-[acp] + CO2 + Acyl-carrier protein (R04355, EC 2.3.1.179). Catalysed by 3-oxoacyl-[acyl-carrier-protein] synthase II: fabF (MUN86_04360).
- Alternative to steps 3-4: Acetyl-CoA + Malonyl-[acyl-carrier protein] <=> Acetoacetyl-[acp]. Acetyl-CoA + Malonyl-[acyl-carrier protein] <=> Acetoacetyl-[acp] + CoA + CO2 (R10707, EC 2.3.1.180). Catalysed by 3-oxoacyl-[acyl-carrier-protein] synthase III: MUN86_01230, MUN86_09535, MUN86_29880.

## dTDP-L-Rha biosynthesis, Glc-1P => dTDP-L-Rha (module M00793, complete in this genome)
Step 1: D-Glucose 1-phosphate <=> dTDP-glucose. dTTP + D-Glucose 1-phosphate <=> Diphosphate + dTDP-glucose (R02328, EC 2.7.7.24). Catalysed by glucose-1-phosphate thymidylyltransferase: MUN86_01410, MUN86_20225, rfbA (MUN86_21515).
Step 2: dTDP-glucose <=> dTDP-4-oxo-6-deoxy-D-glucose. dTDP-glucose <=> dTDP-4-oxo-6-deoxy-D-glucose + H2O (R06513, EC 4.2.1.46). Catalysed by dTDP-glucose 4,6-dehydratase: rfbB (MUN86_21525).
Step 3: dTDP-4-oxo-6-deoxy-D-glucose <=> dTDP-4-dehydro-beta-L-rhamnose (R06514, EC 5.1.3.13). Catalysed by dTDP-4-dehydrorhamnose 3,5-epimerase: rfbC (MUN86_04905).
Step 4: dTDP-4-dehydro-beta-L-rhamnose <=> dTDP-L-rhamnose. dTDP-L-rhamnose + NADP+ <=> dTDP-4-dehydro-beta-L-rhamnose + NADPH + H+ (R02777, EC 1.1.1.133). Catalysed by dTDP-4-dehydrorhamnose reductase: rfbD (MUN86_03880), MUN86_18465, rfbD (MUN86_19105), MUN86_19110.

## Lipoic acid biosynthesis, plants and bacteria, octanoyl-ACP => dihydrolipoyl-E2/H (module M00881, complete in this genome)
Step 1: Octanoyl-[acp] <=> [Lipoyl-carrier protein E2]-N6-octanoyl-L-lysine. Octanoyl-[acp] + Lipoyl-carrier protein E2 <=> [Lipoyl-carrier protein E2]-N6-octanoyl-L-lysine + Acyl-carrier protein (R12427, EC 2.3.1.181). Catalysed by lipoyl(octanoyl) transferase: lipB (MUN86_01525).
Step 2: [Lipoyl-carrier protein E2]-N6-octanoyl-L-lysine <=> Enzyme N6-(dihydrolipoyl)lysine. [Lipoyl-carrier protein E2]-N6-octanoyl-L-lysine + [Fe-S] cluster scaffold protein carrying a [4Fe-4S]2+ cluster + 2 S-Adenosyl-L-methionine + 2 Reduced [2Fe-2S] ferredoxin + 8 H+ <=> Enzyme N6-(dihydrolipoyl)lysine + [Fe-S] cluster scaffold protein + 2 Hydrogen sulfide + 4 Fe2+ + 2 L-Methionine + 2 5'-Deoxyadenosine + 2 Oxidized [2Fe-2S] ferredoxin (R12423, EC 2.8.1.8). Catalysed by lipoyl synthase: lipA (MUN86_00835).
Step 3: From the substrate of step 1: Octanoyl-[acp] <=> [Glycine cleavage system H]-N6-octanoyl-L-lysine. Octanoyl-[acp] + Glycine cleavage system H <=> [Glycine cleavage system H]-N6-octanoyl-L-lysine + Acyl-carrier protein (R12428, EC 2.3.1.181). Catalysed by lipoyl(octanoyl) transferase: lipB.
Step 4: [Glycine cleavage system H]-N6-octanoyl-L-lysine <=> Dihydrolipoylprotein. [Glycine cleavage system H]-N6-octanoyl-L-lysine + [Fe-S] cluster scaffold protein carrying a [4Fe-4S]2+ cluster + 2 S-Adenosyl-L-methionine + 2 Reduced [2Fe-2S] ferredoxin + 8 H+ <=> Dihydrolipoylprotein + [Fe-S] cluster scaffold protein + 2 Hydrogen sulfide + 4 Fe2+ + 2 L-Methionine + 2 5'-Deoxyadenosine + 2 Oxidized [2Fe-2S] ferredoxin (R12424, EC 2.8.1.8). Catalysed by lipoyl synthase: lipA.

## Proline metabolism (module M00972, complete in this genome)
Step 1: L-Ornithine <=> L-Glutamate 5-semialdehyde. L-Ornithine + 2-Oxoglutarate <=> L-Glutamate 5-semialdehyde + L-Glutamate (R00667, EC 2.6.1.13). Catalysed by ornithine--oxo-acid transaminase: rocD (MUN86_00385).
Step 2: L-Glutamate 5-semialdehyde <=> (S)-1-Pyrroline-5-carboxylate. L-Glutamate 5-semialdehyde <=> (S)-1-Pyrroline-5-carboxylate + H2O (R03314). Non-enzymatic.
Step 3: (S)-1-Pyrroline-5-carboxylate <=> L-Proline. L-Proline + NAD+ <=> (S)-1-Pyrroline-5-carboxylate + NADH + H+ (R01248, EC 1.5.1.2). Catalysed by pyrroline-5-carboxylate reductase: proC (MUN86_10235). Alternatively: L-Proline + NADP+ <=> (S)-1-Pyrroline-5-carboxylate + NADPH + H+ (R01251, EC 1.5.1.2). Catalysed by pyrroline-5-carboxylate reductase: proC.
Step 4: L-Proline <=> (S)-1-Pyrroline-5-carboxylate. L-Proline + Quinone <=> (S)-1-Pyrroline-5-carboxylate + Hydroquinone (R01253, EC 1.5.5.2). Catalysed by proline dehydrogenase: MUN86_05335.

## UDP-GalNAcA biosynthesis, UDP-GlcNAc => UDP-GalNAcA (module M01036, complete in this genome)
Step 1: UDP-N-acetyl-alpha-D-glucosamine <=> UDP-N-acetyl-2-amino-2-deoxy-D-glucuronate. UDP-N-acetyl-alpha-D-glucosamine + 2 NAD+ + H2O <=> UDP-N-acetyl-2-amino-2-deoxy-D-glucuronate + 2 NADH + 2 H+ (R00421, EC 1.1.1.136). Catalysed by UDP-N-acetyl-D-glucosamine/UDP-N-acetyl-D-galactosamine dehydrogenase: MUN86_21535.
Step 2: UDP-N-acetyl-2-amino-2-deoxy-D-glucuronate <=> UDP-N-acetyl-D-galactosaminuronic acid (R08706, EC 5.1.3.45). Catalysed by UDP-N-acetylglucosamine/UDP-N-acetyl-alpha-D-glucosaminouronate 4-epimerase: MUN86_21520.
Step 3: From the substrate of step 1: UDP-N-acetyl-alpha-D-glucosamine <=> UDP-N-acetyl-D-galactosamine (R00418, EC 5.1.3.7). Catalysed by UDP-N-acetylglucosamine/UDP-N-acetyl-alpha-D-glucosaminouronate 4-epimerase: MUN86_21520.
Step 4: UDP-N-acetyl-D-galactosamine <=> UDP-N-acetyl-D-galactosaminuronic acid. UDP-N-acetyl-D-galactosamine + 2 NAD+ + H2O <=> UDP-N-acetyl-D-galactosaminuronic acid + 2 NADH + 2 H+ (R06894, EC 1.1.1.-). Catalysed by UDP-N-acetyl-D-glucosamine/UDP-N-acetyl-D-galactosamine dehydrogenase: MUN86_21535.

## Astaxanthin biosynthesis, beta-carotene => astaxanthin (module M01044, complete in this genome)
Step 1: beta-Carotene <=> Echinenone. beta-Carotene + 2 Reduced acceptor + 2 Oxygen <=> Echinenone + 2 Acceptor + 3 H2O (R05345, EC 1.14.99.63). Catalysed by beta-carotene/zeaxanthin 4-ketolase: MUN86_06380.
Step 2: Echinenone <=> Canthaxanthin. Echinenone + 2 Reduced acceptor + 2 Oxygen <=> Canthaxanthin + 2 Acceptor + 3 H2O (R07563, EC 1.14.99.63). Catalysed by beta-carotene/zeaxanthin 4-ketolase: MUN86_06380.
Step 3: Canthaxanthin <=> Phoenicoxanthin. Canthaxanthin + 2 Reduced ferredoxin + H+ + Oxygen <=> Phoenicoxanthin + 2 Oxidized ferredoxin + H2O (R07568, EC 1.14.15.24). Catalysed by beta-carotene 3-hydroxylase: MUN86_06340.
Step 4: Phoenicoxanthin <=> Astaxanthin. Phoenicoxanthin + 2 Reduced ferredoxin + H+ + Oxygen <=> Astaxanthin + 2 Oxidized ferredoxin + H2O (R07572, EC 1.14.15.24). Catalysed by beta-carotene 3-hydroxylase: MUN86_06340.

## Zeaxanthin biosynthesis, lycopene => beta-carotene => zeaxanthin (module M01045, complete in this genome)
Step 1: Lycopene <=> gamma-Carotene (R05341, EC 5.5.1.19). Catalysed by lycopene beta-cyclase: MUN86_21210.
Step 2: gamma-Carotene <=> beta-Carotene (R03824, EC 5.5.1.19). Catalysed by lycopene beta-cyclase: MUN86_21210.
Step 3: beta-Carotene => beta-Cryptoxanthin. beta-Carotene + 2 Reduced ferredoxin + H+ + Oxygen <=> beta-Cryptoxanthin + 2 Oxidized ferredoxin + H2O (R07558, EC 1.14.15.24). Catalysed by beta-carotene 3-hydroxylase: MUN86_06340.
Step 4: beta-Cryptoxanthin => Zeaxanthin. beta-Cryptoxanthin + 2 Reduced ferredoxin + H+ + Oxygen <=> Zeaxanthin + 2 Oxidized ferredoxin + H2O (R07559, EC 1.14.15.24). Catalysed by beta-carotene 3-hydroxylase: MUN86_06340.

## UDP-Glc biosynthesis, Glc => UDP-Glc (module M00549, complete in this genome)
Step 1: alpha-D-Glucose <=> alpha-D-Glucose 6-phosphate. Reaction R01786 (MUN86_24120), as in step 1 of module M00001.
Step 2: alpha-D-Glucose 6-phosphate <=> D-Glucose 1-phosphate. D-Glucose 1-phosphate <=> alpha-D-Glucose 6-phosphate (R00959, EC 5.4.2.2). Catalysed by phosphoglucomutase: MUN86_15270.
Step 3: D-Glucose 1-phosphate <=> UDP-glucose. UTP + D-Glucose 1-phosphate <=> Diphosphate + UDP-glucose (R00289, EC 2.7.7.9). Catalysed by UTP--glucose-1-phosphate uridylyltransferase: MUN86_27050.

## Cysteine biosynthesis, serine => cysteine (module M00021, complete in this genome)
Step 1: L-Serine <=> O-Acetyl-L-serine. L-Serine + Acetyl-CoA <=> O-Acetyl-L-serine + CoA (R00586, EC 2.3.1.30). Catalysed by serine O-acetyltransferase: MUN86_04670.
Step 2: O-Acetyl-L-serine + Hydrogen sulfide <=> L-Cysteine. O-Acetyl-L-serine + Hydrogen sulfide <=> L-Cysteine + Acetate (R00897, EC 2.5.1.47). Catalysed by cysteine synthase: MUN86_14345.

## UDP-Gal biosynthesis, Gal => UDP-Gal (module M00554, complete in this genome)
Step 1: alpha-D-Galactose <=> alpha-D-Galactose 1-phosphate. ATP + alpha-D-Galactose <=> ADP + alpha-D-Galactose 1-phosphate (R01092, EC 2.7.1.6). Catalysed by galactokinase: MUN86_06700.
Step 2: alpha-D-Galactose 1-phosphate <=> UDP-alpha-D-galactose. UDP-glucose + alpha-D-Galactose 1-phosphate <=> D-Glucose 1-phosphate + UDP-alpha-D-galactose (R00955, EC 2.7.7.12). Catalysed by UDPglucose--hexose-1-phosphate uridylyltransferase: MUN86_06695.

## Phosphate acetyltransferase-acetate kinase pathway, acetyl-CoA => acetate (module M00579, complete in this genome)
Step 1: Acetyl-CoA <=> Acetyl phosphate. Acetyl-CoA + Orthophosphate <=> CoA + Acetyl phosphate (R00230, EC 2.3.1.8). Catalysed by phosphate acetyltransferase: pta (MUN86_22205).
Step 2: Acetyl phosphate <=> Acetate. ATP + Acetate <=> ADP + Acetyl phosphate (R00315, EC 2.7.2.1). Catalysed by acetate kinase: MUN86_22210.

## UDP-GlcA/GalA biosynthesis, UDP-Glc => UDP-GlcA => UDP-GalA (module M00999, complete in this genome)
Step 1: UDP-glucose <=> UDP-glucuronate. UDP-glucose + H2O + 2 NAD+ <=> UDP-glucuronate + 2 NADH + 2 H+ (R00286, EC 1.1.1.22). Catalysed by UDPglucose 6-dehydrogenase: MUN86_04695.
Step 2: UDP-glucuronate <=> UDP-D-galacturonate (R01385, EC 5.1.3.6). Catalysed by UDP-glucuronate 4-epimerase: MUN86_05525.

## Citrate cycle (TCA cycle, Krebs cycle) (module M00009, partly present)
Step 1: Acetyl-CoA + Oxaloacetate <=> Citrate. Reaction R00351 (MUN86_10695), as in step 1 of module M00010.
Step 2: Citrate <=> Isocitrate. Reaction R01325 (MUN86_06560), as in step 2 of module M00010. Then: Reaction R01900 (MUN86_06560), as in step 2 of module M00010. Alternatively: Reaction R01324 (MUN86_06560), as in step 2 of module M00010.
Step 3: Isocitrate <=> 2-Oxoglutarate. Reaction R01899 (icd, MUN86_23585), as in step 3 of module M00010. Then: Reaction R00268 (icd, MUN86_23585), as in step 3 of module M00010. Alternatively: Reaction R00267 (icd, MUN86_23585), as in step 3 of module M00010. Alternatively: Reaction R00709 (MUN86_21740), as in step 3 of module M00010.
Step 4: 2-Oxoglutarate + Enzyme N6-(lipoyl)lysine => [Dihydrolipoyllysine-residue succinyltransferase] S-succinyldihydrolipoyllysine. Reaction R00621 then R03316 or R01700. No gene is listed for this step.
Step 5: [Dihydrolipoyllysine-residue succinyltransferase] S-succinyldihydrolipoyllysine => Succinyl-CoA + Enzyme N6-(dihydrolipoyl)lysine. Succinyl-CoA + Enzyme N6-(dihydrolipoyl)lysine <=> CoA + [Dihydrolipoyllysine-residue succinyltransferase] S-succinyldihydrolipoyllysine (R02570, EC 2.3.1.61). Catalysed by 2-oxoglutarate dehydrogenase E2 component (dihydrolipoamide succinyltransferase): odhB (MUN86_00925), MUN86_08025.
